Pseudomonas_aeruginosa_M74707_SEED_model (liaochen1988/Source_code_for_Pseudomonas_Metabolomics_Paper): Cysteine and methionine metabolism
Organism: Pseudomonas aeruginosa
21 reactions and 30 genes.
The model file names no subsystems; reactions are grouped by the subsystem or pathway that their identifiers have in BiGG, VMH, KEGG or MetaCyc, so a group may be only a fragment of its pathway.

1. acetyl CoA L serine O acetyltransferase, EC 2.3.1.30
   Acetyl-CoA + L-Serine -> CoA + O-Acetyl-L-serine  (cytosol_0)
   Genes: fig|287.6625.peg.1255

2. O3 acetyl L serine hydrogen sulfide 2 amino 2 carboxyethyltransferase, EC 2.5.1.47, 2.5.1.65
   H2S + O-Acetyl-L-serine -> Acetate + L-Cysteine  (cytosol_0)
   Genes: fig|287.6625.peg.2546 or fig|287.6625.peg.4456

3. L Cysteine hydrogen sulfide lyase deaminating pyruvate forming, EC 4.1.99.1, 4.4.1.1, 4.4.1.28
   H2O + L-Cysteine -> NH3 + Pyruvate + H+ + H2S  (cytosol_0)
   Genes: fig|287.6625.peg.418

4. 3-Mercaptopyruvate:cyanide sulfurtransferase, EC 2.8.1.2
   Sulfite + Mercaptopyruvate <-> Pyruvate + H2S2O3  (cytosol_0)
   Genes: fig|287.6625.peg.523

5. 3-sulfolactate bisulfite-lyase, EC 4.4.1.24
   3-Sulfolactate <-> Pyruvate + Sulfite  (cytosol_0)
   Genes: fig|287.6625.peg.4683 or fig|287.6625.peg.5627 or fig|287.6625.peg.1574

6. O acetyl L homoserine acetate lyase L homocysteine forming
   H2S2O3 + O-Acetyl-L-homoserine + trdrd -> Acetate + H+ + Sulfite + Homocysteine + trdox  (cytosol_0)
   Genes: fig|287.6625.peg.5539 or fig|287.6625.peg.3697 or fig|287.6625.peg.1992

7. 5 Methyltetrahydropteroyltri L glutamate L homocysteine S methyltransferase, EC 2.1.1.14
   Homocysteine + 5-Methyltetrahydropteroyltri-L-glutamate <-> L-Methionine + Tetrahydropteroyltri-L-glutamate  (cytosol_0)
   Genes: fig|287.6625.peg.3213

8. ATP L methionine S adenosyltransferase, EC 2.5.1.6
   H2O + ATP + L-Methionine -> Phosphate + PPi + S-Adenosyl-L-methionine + H+  (cytosol_0)
   Genes: fig|287.6625.peg.573

9. S adenosyl L methionine carboxy lyase 5 deoxy 5 adenosyl3 aminopropylmethylsulfonium forming, EC 4.1.1.50
   S-Adenosyl-L-methionine + H+ -> CO2 + S-Adenosylmethioninamine  (cytosol_0)
   Genes: fig|287.6625.peg.758 or fig|287.6625.peg.5262

10. S-Adenosylmethioninamine:putrescine 3-aminopropyltransferase, EC 2.5.1.16
   Putrescine + S-Adenosylmethioninamine -> H+ + 5-Methylthioadenosine + Spermidine  (cytosol_0)
   Genes: fig|287.6625.peg.5263 or fig|287.6625.peg.3473

11. 2-keto-4-methylthiobutyrate transamination, EC 2.6.1.5, 2.6.1.57
   L-Glutamate + 4-methylthio 2-oxobutyrate <-> 2-Oxoglutarate + L-Methionine  (cytosol_0)
   Genes: fig|287.6625.peg.1273

12. 5-Methyltetrahydrofolate:L-homocysteine S-methyltransferase, EC 2.1.1.13
   Homocysteine + 5-Methyltetrahydrofolate <-> L-Methionine + Tetrahydrofolate  (cytosol_0)
   Genes: fig|287.6625.peg.3305

13. S-Adenosyl-L-homocysteine hydrolase, EC 3.3.1.1
   H2O + S-Adenosyl-homocysteine <-> Homocysteine + Adenosine  (cytosol_0)
   Genes: fig|287.6625.peg.451 or (fig|287.6625.peg.2037 or fig|287.6625.peg.1221 or fig|287.6625.peg.3484)

14. O4 succinyl L homoserine hydrogen sulfide S 3 amino 3 carboxypropyltransferase, EC 2.5.1.-, 2.5.1.48
   H2S + O-Succinyl-L-homoserine -> Succinate + Homocysteine  (cytosol_0)
   Genes: fig|287.6625.peg.1992 or fig|287.6625.peg.5539

15. O acetyl L homoserine hydrogen sulfide S 3 amino 3 carboxypropyltransferase, EC 2.5.1.49, 4.2.99.10
   H2S + O-Acetyl-L-homoserine -> Acetate + Homocysteine  (cytosol_0)
   Genes: fig|287.6625.peg.3697 or fig|287.6625.peg.1992 or fig|287.6625.peg.5539

16. S-Methyl-5-thio-D-ribulose-1-phosphate hydro-lyase, EC 4.2.1.109
   methylthioribulose-1-phosphate -> H2O + 2,3-diketo5-methylthio-1-phosphopentane  (cytosol_0)
   Genes: fig|287.6625.peg.3478

17. 2 3 diketo 5 methylthiopentyl 1 phosphate keto enol isomerase, EC 3.1.3.77, 5.3.2.5
   2,3-diketo5-methylthio-1-phosphopentane <-> 2-Hydroxy-3-keto-5-methylthiopentenyl-1-phosphate  (cytosol_0)
   Genes: fig|287.6625.peg.3476

18. 2 hydroxy 5 methylthio 3 oxopent 1 enyl phosphate phosphohydrolase, EC 3.1.3.77, 3.1.3.87
   H2O + 2-Hydroxy-3-keto-5-methylthiopentenyl-1-phosphate -> Phosphate + 1,2-dihydroxy-3-keto-5-methylthiopentene  (cytosol_0)
   Genes: fig|287.6625.peg.3476

19. 1 2 dihydroxy 5 methylthiopent 1 en 3 one oxygen oxidoreductase formate forming, EC 1.13.11.54
   O2 + 1,2-dihydroxy-3-keto-5-methylthiopentene -> Formate + 2 H+ + 4-methylthio 2-oxobutyrate  (cytosol_0)
   Genes: fig|287.6625.peg.3477

20. Acetyl-CoA:L-homoserine O-acetyltransferase, EC 2.3.1.31
   Acetyl-CoA + L-Homoserine -> CoA + O-Acetyl-L-homoserine  (cytosol_0)
   Genes: fig|287.6625.peg.407 or fig|287.6625.peg.4855

21. 3-Mercaptolactate:NAD+ oxidoreductase, EC 1.1.1.27
   NAD + 3-Mercaptolactate <-> NADH + H+ + Mercaptopyruvate  (cytosol_0)
   Genes: fig|287.6625.peg.5260 or fig|287.6625.peg.2712

Genes: fig|287.6625.peg.1255, fig|287.6625.peg.2546, fig|287.6625.peg.4456, fig|287.6625.peg.3478, fig|287.6625.peg.1992, fig|287.6625.peg.5539, fig|287.6625.peg.3697, fig|287.6625.peg.3213, fig|287.6625.peg.418, fig|287.6625.peg.573, fig|287.6625.peg.523, fig|287.6625.peg.407, fig|287.6625.peg.4855, fig|287.6625.peg.5260, fig|287.6625.peg.2712, fig|287.6625.peg.4683, fig|287.6625.peg.5627, fig|287.6625.peg.1574, fig|287.6625.peg.1273, fig|287.6625.peg.3477, fig|287.6625.peg.3305, fig|287.6625.peg.5263, fig|287.6625.peg.3473, fig|287.6625.peg.451, fig|287.6625.peg.2037, fig|287.6625.peg.1221, fig|287.6625.peg.3484, fig|287.6625.peg.3476, fig|287.6625.peg.758, fig|287.6625.peg.5262